One subsystem of Lactobacillus salivarius strain JCM 1042 (Tjmoutinho/Lactobacillus), a genome-scale metabolic model of Ligilactobacillus salivarius: 3 reactions and 2 genes.
The model file names no subsystems; reactions are grouped by the subsystem or pathway that their identifiers have in BiGG, VMH, KEGG or MetaCyc, so a group may be only a fragment of its pathway.

1. 4-hydroxy-5-phenyltetrahydro-1,3-oxazin-2-one:NAD+ oxidoreductase, EC 1.1.1.1
   NAD + 4-Hydroxy-5-phenyltetrahydro-1,3-oxazin-2-one <-> NADH + H+ + 5-Phenyl-1,3-oxazinane-2,4-dione  (cytosol)
   Genes: 1624__SBML_DOT6SBML_DOT__peg_._1304 or 1624__SBML_DOT6SBML_DOT__peg_._1449

2. alcophosphamide:NAD+ oxidoreductase, EC 1.1.1.1
   NADH + H+ + Aldophosphamide <-> NAD + Alcophosphamide  (cytosol)
   Genes: 1624__SBML_DOT6SBML_DOT__peg_._1304 or 1624__SBML_DOT6SBML_DOT__peg_._1449

3. 2-phenyl-1,3-propanediol monocarbamate:NAD+ oxidoreductase, EC 1.1.1.1
   NAD + 2-Phenyl-1,3-propanediol monocarbamate <-> NADH + H+ + 3-Carbamoyl-2-phenylpropionaldehyde  (cytosol)
   Genes: 1624__SBML_DOT6SBML_DOT__peg_._1304 or 1624__SBML_DOT6SBML_DOT__peg_._1449

Genes: 1624__SBML_DOT6SBML_DOT__peg_._1304, 1624__SBML_DOT6SBML_DOT__peg_._1449

Subsystem: Drug metabolism - cytochrome P450